Nucleotide Salvage Pathway in an organism or community that the file does not name
Subsystem of YT_bin_34_pep (JianfengLiu1/Biohydrogen_GEMs_iMeta), a genome-scale metabolic model of an organism or community that the file does not name. It holds 40 reactions and 18 genes.
The model file names no subsystems; reactions are grouped by the subsystem or pathway that their identifiers have in BiGG, VMH, KEGG or MetaCyc, so a group may be only a fragment of its pathway.

1. Adenine deaminase (ADD), EC 3.5.4.2
   Adenine + H2O + H+ => Hypoxanthine + Ammonium  (cytosol)
   Genes: YT_bin_34_GM000019

2. Hypoxanthine phosphoribosyltransferase (Hypoxanthine) (HXPRT), EC 2.4.2.8
   Hypoxanthine + 5-Phospho-alpha-D-ribose 1-diphosphate => IMP + Diphosphate  (cytosol)

3. Adenine phosphoribosyltransferase (ADPT), EC 2.4.2.7, 2.4.2.8
   Adenine + 5-Phospho-alpha-D-ribose 1-diphosphate => AMP + Diphosphate  (cytosol)
   Genes: YT_bin_34_GM001106

4. Cytidylate kinase (CMP) (CYTK1), EC 2.7.4.14, 2.7.4.25
   ATP + CMP <=> ADP + CDP  (cytosol)
   Genes: YT_bin_34_GM001299

5. Nucleoside-diphosphate kinase (ATP:CDP) (NDPK3), EC 2.7.4.6
   ATP + CDP <=> ADP + CTP  (cytosol)
   Genes: YT_bin_34_GM001388

6. Nucleoside-triphosphatase (CTP) (NTP5), EC 3.6.1.15, 3.6.1.5
   CTP + H2O => CDP + H+ + Phosphate  (cytosol)
   Genes: YT_bin_34_GM000676 or YT_bin_34_GM000774

7. Ribonucleoside-diphosphate reductase (CDP) (RNDR3), EC 1.17.4.1
   CDP + Reduced thioredoxin => DCDP + H2O + Oxidized thioredoxin  (cytosol)
   Genes: YT_bin_34_GM000669

8. Cytidylate kinase (dCMP) (CYTK2), EC 2.7.4.13, 2.7.4.14, 2.7.4.25
   ATP + DCMP <=> ADP + DCDP  (cytosol)
   Genes: YT_bin_34_GM001299

9. Nucleoside-diphosphate kinase (ATP:dCDP) (NDPK7), EC 2.7.4.6
   ATP + DCDP <=> ADP + DCTP  (cytosol)
   Genes: YT_bin_34_GM001388

10. DCTP deaminase (DCTPD), EC 3.5.4.13
   DCTP + H2O + H+ => DUTP + Ammonium  (cytosol)
   Genes: YT_bin_34_GM000061 or YT_bin_34_GM001136

11. Nucleoside-diphosphate kinase (ATP:dUDP) (NDPK6), EC 2.7.4.6
   ATP + DUDP <=> ADP + DUTP  (cytosol)
   Genes: YT_bin_34_GM001388

12. Ribonucleoside triphosphate reductase  CTP (RNTR3), EC 1.17.4.2
   CTP + Reduced thioredoxin => DCTP + H2O + Oxidized thioredoxin  (cytosol)
   Genes: YT_bin_34_GM001906

13. Deoxyuridine phosphorylase (DURIPP), EC 2.4.2.1, 2.4.2.2, 2.4.2.3, 2.4.2.4
   Deoxyuridine + Phosphate <=> 2-Deoxy-D-ribose 1-phosphate + Uracil  (cytosol)
   Genes: YT_bin_34_GM001594

14. Thymidine phosphorylase (TMDPP), EC 2.4.2.2, 2.4.2.4
   Phosphate + Thymidine <=> 2-Deoxy-D-ribose 1-phosphate + Thymine  (cytosol)
   Genes: YT_bin_34_GM001594

15. Pyrimidine-nucleoside phosphorylase (uracil) (PYNP2r), EC 2.4.2.2, 2.4.2.3
   Phosphate + Uridine <=> Alpha-D-Ribose 1-phosphate + Uracil  (cytosol)

16. Purine-nucleoside phosphorylase (Guanosine) (PUNP3), EC 2.4.2.1, 2.4.2.15
   Guanosine + Phosphate <=> Guanine + Alpha-D-Ribose 1-phosphate  (cytosol)

17. Guanine phosphoribosyltransferase (GUAPRT), EC 2.4.2.22, 2.4.2.7, 2.4.2.8
   Guanine + 5-Phospho-alpha-D-ribose 1-diphosphate => GMP + Diphosphate  (cytosol)
   Genes: YT_bin_34_GM001106

18. 5'-nucleotidase (GMP) (NTD9), EC 3.1.3.5
   GMP + H2O => Guanosine + Phosphate  (cytosol)
   Genes: YT_bin_34_GM000648

19. Nucleoside-diphosphate kinase (ATP:GDP) (NDPK1), EC 2.7.4.6
   ATP + GDP <=> ADP + GTP  (cytosol)
   Genes: YT_bin_34_GM001388

20. Nucleoside-diphosphate kinase (ATP:UDP) (NDPK2), EC 2.7.4.6
   ATP + UDP <=> ADP + UTP  (cytosol)
   Genes: YT_bin_34_GM001388

21. Ribonucleoside triphosphate reductase  UTP (RNTR4), EC 1.17.4.2
   Reduced thioredoxin + UTP => DUTP + H2O + Oxidized thioredoxin  (cytosol)
   Genes: YT_bin_34_GM001906

22. Nicotinate-nucleotide adenylyltransferase (NNATr), EC 2.7.7.1, 2.7.7.18
   ATP + H+ + Nicotinate D-ribonucleotide <=> Deamino-NAD+ + Diphosphate  (cytosol)
   Genes: YT_bin_34_GM002102

23. 5'-nucleotidase (UMP) (NTD2), EC 3.1.3.5
   H2O + UMP => Phosphate + Uridine  (cytosol)
   Genes: YT_bin_34_GM000648

24. 5'-nucleotidase (CMP) (NTD4), EC 3.1.3.5, 3.1.3.91
   CMP + H2O => Cytidine + Phosphate  (cytosol)
   Genes: YT_bin_34_GM000648

25. 5'-nucleotidase (AMP) (NTD7), EC 3.1.3.5
   AMP + H2O => Adenosine + Phosphate  (cytosol)
   Genes: YT_bin_34_GM000648

26. Nucleoside-triphosphatase (ITP) (NTP10), EC 3.6.1.5
   H2O + ITP => H+ + IDP + Phosphate  (cytosol)
   Genes: YT_bin_34_GM000774

27. Nucleoside-triphosphatase (GTP) (NTP3), EC 3.6.1.15, 3.6.1.5, 3.6.5.1, 3.6.5.2, 3.6.5.3, 3.6.5.4, 3.6.5.5, 3.6.5.6
   GTP + H2O => GDP + H+ + Phosphate  (cytosol)
   Genes: YT_bin_34_GM000676 or YT_bin_34_GM000774 or YT_bin_34_GM001922 or (YT_bin_34_GM001922 and YT_bin_34_GM002116)

28. Pyruvate kinase(3) (PYK3), EC 2.7.1.40
   GDP + H+ + Phosphoenolpyruvate => GTP + Pyruvate  (cytosol)

29. Ribonucleoside-diphosphate reductase (ADP) (RNDR1), EC 1.17.4.1
   ADP + Reduced thioredoxin => DADP + H2O + Oxidized thioredoxin  (cytosol)
   Genes: YT_bin_34_GM000669

30. Nucleoside-diphosphate kinase (ATP:dADP) (NDPK8), EC 2.7.4.6
   ATP + DADP <=> ADP + DATP  (cytosol)
   Genes: YT_bin_34_GM001388

31. Ribonucleoside-diphosphate reductase (GDP) (RNDR2), EC 1.17.4.1
   GDP + Reduced thioredoxin => DGDP + H2O + Oxidized thioredoxin  (cytosol)
   Genes: YT_bin_34_GM000669

32. Nucleoside-diphosphate kinase (ATP:dGDP) (NDPK5), EC 2.7.4.6
   ATP + DGDP <=> ADP + DGTP  (cytosol)
   Genes: YT_bin_34_GM001388

33. Ribonucleoside-diphosphate reductase (UDP) (RNDR4), EC 1.17.4.1
   Reduced thioredoxin + UDP => DUDP + H2O + Oxidized thioredoxin  (cytosol)
   Genes: YT_bin_34_GM000669

34. Uridylate kinase (dUMP) (URIDK2r), EC 2.7.4.13, 2.7.4.4, 2.7.4.9
   ATP + DUMP <=> ADP + DUDP  (cytosol)
   Genes: YT_bin_34_GM001169

35. Ribonucleoside triphosphate reductase  ATP (RNTR1), EC 1.17.4.2
   ATP + Reduced thioredoxin => DATP + H2O + Oxidized thioredoxin  (cytosol)
   Genes: YT_bin_34_GM001906

36. Ribonucleoside triphosphate reductase  GTP (RNTR2), EC 1.17.4.2
   GTP + Reduced thioredoxin => DGTP + H2O + Oxidized thioredoxin  (cytosol)
   Genes: YT_bin_34_GM001906

37. Thymidine kinase (ATP:thymidine) (TMDK1), EC 2.7.1.145, 2.7.1.21
   ATP + Thymidine => ADP + DTMP + H+  (cytosol)
   Genes: YT_bin_34_GM001622

38. DTMP kinase (DTMPK), EC 2.7.4.12, 2.7.4.13, 2.7.4.9
   ATP + DTMP <=> ADP + DTDP  (cytosol)
   Genes: YT_bin_34_GM001622

39. Nucleoside-diphosphate kinase (ATP:dTDP) (NDPK4), EC 2.7.4.6
   ATP + DTDP <=> ADP + DTTP  (cytosol)
   Genes: YT_bin_34_GM001388

40. Thymidylate synthase (TMDS), EC 2.1.1.45
   DUMP + 5,10-Methylenetetrahydrofolate => 7,8-Dihydrofolate + DTMP  (cytosol)
   Genes: YT_bin_34_GM001701

Genes: YT_bin_34_GM000019, YT_bin_34_GM001106, YT_bin_34_GM001299, YT_bin_34_GM000061, YT_bin_34_GM001136, YT_bin_34_GM001622, YT_bin_34_GM001594, YT_bin_34_GM001388, YT_bin_34_GM002102, YT_bin_34_GM000648, YT_bin_34_GM000774, YT_bin_34_GM000676, YT_bin_34_GM001922, YT_bin_34_GM002116, YT_bin_34_GM000669, YT_bin_34_GM001906, YT_bin_34_GM001701, YT_bin_34_GM001169